Model Exported from COBRA Toolbox (emilpaulitz/PCM): MetaCyc:UDP-alpha-D-glucose biosynthesis
Organism: an organism or community that the file does not name
3 reactions and 2 genes.

1. Phosphoglucomutase, EC 5.4.2.2
   beta-D-glucose 6-phosphate <-> Glucose 1-phosphate  (chloroplast)
   Genes: ATBay_0_5G50540
   KEGG R08639; MetaNetX MNXR145962

2. alpha-D-glucose 1,6-phosphomutase, EC 5.4.2.2
   2 H+, proton + Glucose 1-phosphate <-> D-Glucose 6-phosphate  (chloroplast)
   Genes: ATBay_0_5G50540
   KEGG R08639; MetaNetX MNXR145962

3. UDPG pyrophosphorylase, EC 2.7.7.9
   Uridine triphosphate + H+, proton + Glucose 1-phosphate <-> Diphosphate, Pyrophosphate + UDP-Glucose  (chloroplast)
   Genes: ATBay_0_3G51810
   Rhea 19889, 19890; KEGG R00289; MetaNetX MNXR152166